One subsystem of AGORA2 Salmonella enterica subsp enterica serovar Agona str 69 H 06, a genome-scale metabolic model of Salmonella enterica subsp enterica serovar Agona str 69 H 06, version 2.01: 434 reactions (part 1 of 2).

1. (S)-propane-1,2-diol diffusion extracellular to periplasm
   (S)-propane-1,2-diol [extracellular space] ⇌ (S)-propane-1,2-diol [periplasm]

2. S-Propane-1,2-diol facilitated transport, periplasmatic
   (S)-propane-1,2-diol [periplasm] ⇌ (S)-propane-1,2-diol [cytosol]

3. 1,5-Diaminopentane diffusion extracellular to periplasm
   1,5-Diaminopentane [extracellular space] ⇌ 1,5-Diaminopentane [periplasm]

4. Lysine/Cadaverine antiporter, periplasmatic
   1,5-Diaminopentane [cytosol] + H+ [periplasm] + L-lysine [periplasm] ⇌ 1,5-Diaminopentane [periplasm] + H+ [cytosol] + L-lysine [cytosol]

5. L-lysine reversible transport via proton symport, periplasmatic
   H+ [periplasm] + L-lysine [periplasm] ⇌ H+ [cytosol] + L-lysine [cytosol]

6. L-lysine transport out via proton antiport (cytoplasm to extracellular), periplasmatic
   H+ [periplasm] + L-lysine [cytosol] → H+ [cytosol] + L-lysine [periplasm]

7. L-lysine diffusion extracellular to periplasm
   L-lysine [extracellular space] ⇌ L-lysine [periplasm]

8. 1,5-Diaminopentane (cadaverine) export, periplasmatic
   1,5-Diaminopentane [cytosol] → 1,5-Diaminopentane [periplasm]

9. 2-Dehydro-3-deoxy-D-gluconate diffusion extracellular to periplasm
   2-Dehydro-3-deoxy-D-gluconate [extracellular space] ⇌ 2-Dehydro-3-deoxy-D-gluconate [periplasm]

10. 2-dehydro-3-deoxy-D-gluconate transport via proton symport, reversible, periplasmatic
   2-Dehydro-3-deoxy-D-gluconate [periplasm] + H+ [periplasm] ⇌ 2-Dehydro-3-deoxy-D-gluconate [cytosol] + H+ [cytosol]

11. 2-Demethylmenaquinone 8 diffusion extracellular to periplasm
   2-Demethylmenaquinone 8 [extracellular space] ⇌ 2-Demethylmenaquinone 8 [periplasm]

12. 2-Demethylmenaquinone 8 uptake via ABC transporter, periplasmatic
   2-Demethylmenaquinone 8 [periplasm] + ATP [cytosol] + H2O [cytosol] → 2-Demethylmenaquinone 8 [cytosol] + ADP [cytosol] + H+ [cytosol] + phosphate [cytosol]

13. (3,4-dihydroxyphenyl)acetate diffusion extracellular to periplasm
   (3,4-dihydroxyphenyl)acetate [extracellular space] ⇌ (3,4-dihydroxyphenyl)acetate [periplasm]

14. (3,4-dihydroxyphenyl)acetate transport in via proton symport reversible, periplasmatic
   (3,4-dihydroxyphenyl)acetate [periplasm] + H+ [periplasm] ⇌ (3,4-dihydroxyphenyl)acetate [cytosol] + H+ [cytosol]

15. L-dopa diffusion extracellular to periplasm
   L-dopa [extracellular space] ⇌ L-dopa [periplasm]

16. L-Dopa/Dopamine antiport, periplasmatic
   L-dopa [periplasm] + Dopamine [cytosol] ⇌ L-dopa [cytosol] + Dopamine [periplasm]

17. Dopamine diffusion extracellular to periplasm
   Dopamine [extracellular space] ⇌ Dopamine [periplasm]

18. 3-Hydroxyphenylacetate diffusion extracellular to periplasm
   3-Hydroxyphenylacetate [extracellular space] ⇌ 3-Hydroxyphenylacetate [periplasm]

19. 3-Hydroxyphenylacetate transport in via proton symport reversible, periplasmatic
   3-Hydroxyphenylacetate [periplasm] + H+ [periplasm] ⇌ 3-Hydroxyphenylacetate [cytosol] + H+ [cytosol]

20. 4-Aminobutanoate diffusion extracellular to periplasm
   4-Aminobutanoate [extracellular space] ⇌ 4-Aminobutanoate [periplasm]

21. Transport of 4-Aminobutyrate  via Proton Symport, Reversible, periplasmatic
   4-Aminobutanoate [periplasm] + H+ [periplasm] ⇌ 4-Aminobutanoate [cytosol] + H+ [cytosol]

22. 5-aminosalicylic acid (Mesalamine) diffusion extracellular to periplasm
   5-Aminosalicylic Acid (Mesalamine) [extracellular space] ⇌ 5-Aminosalicylic Acid (Mesalamine) [periplasm]

23. 5-aminosalicylic acid permease, periplasmatic
   5-Aminosalicylic Acid (Mesalamine) [periplasm] ⇌ 5-Aminosalicylic Acid (Mesalamine) [cytosol]

24. 5-Fluorouracil diffusion extracellular to periplasm
   5-Fluorouracil [extracellular space] ⇌ 5-Fluorouracil [periplasm]

25. 5-Fluorouracil transport via Faciliated Diffusion, periplasmatic
   5-Fluorouracil [periplasm] ⇌ 5-Fluorouracil [cytosol]

26. 7-Aminoclonazepam diffusion extracellular to periplasm
   7-Aminoclonazepam [extracellular space] ⇌ 7-Aminoclonazepam [periplasm]

27. N-Acetyl-5-Aminosalicylic Acid permease, periplasmatic
   N-Acetyl-5-Aminosalicylic Acid [cytosol] ⇌ N-Acetyl-5-Aminosalicylic Acid [periplasm]

28. N-Acetyl-5-Aminosalicylic Acid diffusion extracellular to periplasm
   N-Acetyl-5-Aminosalicylic Acid [extracellular space] ⇌ N-Acetyl-5-Aminosalicylic Acid [periplasm]

29. acetaldehyde diffusion extracellular to periplasm
   Acetaldehyde [extracellular space] ⇌ Acetaldehyde [periplasm]

30. Acetaldehyde Reversible Transport, periplasmatic
   Acetaldehyde [periplasm] ⇌ Acetaldehyde [cytosol]

31. N-acetyl-D-glucosamine diffusion extracellular to periplasm
   N-acetyl-D-glucosamine [extracellular space] ⇌ N-acetyl-D-glucosamine [periplasm]

32. N-acetylglucosamine transport via proton symport irreversible, periplasmatic
   N-acetyl-D-glucosamine [periplasm] + H+ [periplasm] → N-acetyl-D-glucosamine [cytosol] + H+ [cytosol]

33. N-Acetyl-D-glucosamine transport via PEP:Pyr PTS, periplasmatic
   N-acetyl-D-glucosamine [periplasm] + Phosphoenolpyruvate [cytosol] → N-acetyl-D-glucosamine 6-phosphate(2-) [cytosol] + Pyruvate [cytosol]

34. Transport of Pyruvate Reversible via Proton Symport, periplasmatic
   H+ [periplasm] + Pyruvate [periplasm] ⇌ H+ [cytosol] + Pyruvate [cytosol]

35. N-Acetylisoniazid permease, periplasmatic
   N-Acetylisoniazid [cytosol] ⇌ N-Acetylisoniazid [periplasm]

36. N-Acetylisoniazid diffusion extracellular to periplasm
   N-Acetylisoniazid [extracellular space] ⇌ N-Acetylisoniazid [periplasm]

37. N-acetylneuraminate diffusion extracellular to periplasm
   N-acetylneuraminate [extracellular space] ⇌ N-acetylneuraminate [periplasm]

38. N-acetylneuraminic acid uptake via ABC transporter, periplasmatic
   N-acetylneuraminate [periplasm] + ATP [cytosol] + H2O [cytosol] → N-acetylneuraminate [cytosol] + ADP [cytosol] + H+ [cytosol] + phosphate [cytosol]

39. acetate diffusion extracellular to periplasm
   Acetate [extracellular space] ⇌ Acetate [periplasm]

40. acetate transporter, periplasmatic
   Acetate [periplasm] ⇌ Acetate [cytosol]

41. Adenine diffusion extracellular to periplasm
   Adenine [extracellular space] ⇌ Adenine [periplasm]

42. Adenosine diffusion extracellular to periplasm
   Adenosine [extracellular space] ⇌ Adenosine [periplasm]

43. Adenosine Transport Cnt3, periplasmatic
   Adenosine [periplasm] + H+ [periplasm] ⇌ Adenosine [cytosol] + H+ [cytosol]

44. Adenosylcobalamin diffusion extracellular to periplasm
   Adenosylcobalamin [extracellular space] ⇌ Adenosylcobalamin [periplasm]

45. Adenosylcobalamin transport via ABC system, periplasmatic
   Adenosylcobalamin [periplasm] + ATP [cytosol] + H2O [cytosol] → Adenosylcobalamin [cytosol] + ADP [cytosol] + H+ [cytosol] + phosphate [cytosol]

46. Release of B12 by SIMPle Diffusion, periplasmatic
   Adenosylcobalamin [cytosol] → Adenosylcobalamin [periplasm]

47. 2-Oxoglutarate diffusion extracellular to periplasm
   2-Oxoglutarate [extracellular space] ⇌ 2-Oxoglutarate [periplasm]

48. 2-oxoglutarate reversible transport via symport, periplasmatic
   2-Oxoglutarate [periplasm] + H+ [periplasm] ⇌ 2-Oxoglutarate [cytosol] + H+ [cytosol]

49. L-alanyl-L-aspartate diffusion extracellular to periplasm
   L-alanyl-L-aspartate [extracellular space] ⇌ L-alanyl-L-aspartate [periplasm]

50. L-alanyl-L-aspartate transport via ABC system, periplasmatic
   L-alanyl-L-aspartate [periplasm] + ATP [cytosol] + H2O [cytosol] → ADP [cytosol] + L-alanyl-L-aspartate [cytosol] + H+ [cytosol] + phosphate [cytosol]

51. L-alanyl-L-glutamine diffusion extracellular to periplasm
   L-alanyl-L-glutamine [extracellular space] ⇌ L-alanyl-L-glutamine [periplasm]

52. L-alanyl-L-glutamine transport via ABC system, periplasmatic
   L-alanyl-L-glutamine [periplasm] + ATP [cytosol] + H2O [cytosol] → ADP [cytosol] + L-alanyl-L-glutamine [cytosol] + H+ [cytosol] + phosphate [cytosol]

53. L-alanyl-L-glutamate diffusion extracellular to periplasm
   L-alanyl-L-glutamate [extracellular space] ⇌ L-alanyl-L-glutamate [periplasm]

54. L-alanyl-L-glutamate transport via ABC system, periplasmatic
   L-alanyl-L-glutamate [periplasm] + ATP [cytosol] + H2O [cytosol] → ADP [cytosol] + L-alanyl-L-glutamate [cytosol] + H+ [cytosol] + phosphate [cytosol]

55. L-alanylglycine diffusion extracellular to periplasm
   L-alanylglycine [extracellular space] ⇌ L-alanylglycine [periplasm]

56. L-alanylglycine transport via ABC system, periplasmatic
   L-alanylglycine [periplasm] + ATP [cytosol] + H2O [cytosol] → ADP [cytosol] + L-alanylglycine [cytosol] + H+ [cytosol] + phosphate [cytosol]

57. L-alanyl-L-histidine diffusion extracellular to periplasm
   L-alanyl-L-histidine [extracellular space] ⇌ L-alanyl-L-histidine [periplasm]

58. L-alanyl-L-histidine transport via ABC system, periplasmatic
   L-alanyl-L-histidine [periplasm] + ATP [cytosol] + H2O [cytosol] → ADP [cytosol] + L-alanyl-L-histidine [cytosol] + H+ [cytosol] + phosphate [cytosol]

59. L-alanyl-L-leucine diffusion extracellular to periplasm
   L-alanyl-L-leucine [extracellular space] ⇌ L-alanyl-L-leucine [periplasm]

60. L-alanyl-L-leucine transport via ABC system, periplasmatic
   L-alanyl-L-leucine [periplasm] + ATP [cytosol] + H2O [cytosol] → ADP [cytosol] + L-alanyl-L-leucine [cytosol] + H+ [cytosol] + phosphate [cytosol]

61. L-alanyl-L-threonine diffusion extracellular to periplasm
   L-alanyl-L-threonine [extracellular space] ⇌ L-alanyl-L-threonine [periplasm]

62. L-alanyl-L-threonine transport via ABC system, periplasmatic
   L-alanyl-L-threonine [periplasm] + ATP [cytosol] + H2O [cytosol] → ADP [cytosol] + L-alanyl-L-threonine [cytosol] + H+ [cytosol] + phosphate [cytosol]

63. D-alanine diffusion extracellular to periplasm
   D-alanine [extracellular space] ⇌ D-alanine [periplasm]

64. D-Alanine Transport via Proton Symport, periplasmatic
   D-alanine [periplasm] + H+ [periplasm] ⇌ D-alanine [cytosol] + H+ [cytosol]

65. L-alanine diffusion extracellular to periplasm
   L-alanine [extracellular space] ⇌ L-alanine [periplasm]

66. Transport of Alanine via Pat4, periplasmatic
   L-alanine [periplasm] ⇌ L-alanine [cytosol]

67. L-alanine transport in via proton symport, periplasmatic
   L-alanine [periplasm] + H+ [periplasm] → L-alanine [cytosol] + H+ [cytosol]

68. Allantoin diffusion extracellular to periplasm
   Allantoin [extracellular space] ⇌ Allantoin [periplasm]

69. Allatoin transport in via proton symport, periplasmatic
   Allantoin [periplasm] + H+ [periplasm] ⇌ Allantoin [cytosol] + H+ [cytosol]

70. 7-Amino Nitrozepam diffusion extracellular to periplasm
   7-Amino Nitrozepam [extracellular space] ⇌ 7-Amino Nitrozepam [periplasm]

71. Arabinotriose diffusion extracellular to periplasm
   Arabinotriose [extracellular space] ⇌ Arabinotriose [periplasm]

72. L-arabinose diffusion extracellular to periplasm
   L-arabinose [extracellular space] ⇌ L-arabinose [periplasm]

73. L-arabinose transport via ABC system, periplasmatic, EC 3.6.3.17
   L-arabinose [periplasm] + ATP [cytosol] + H2O [cytosol] → ADP [cytosol] + L-arabinose [cytosol] + H+ [cytosol] + phosphate [cytosol]

74. Arbutin diffusion extracellular to periplasm
   Arbutin [extracellular space] ⇌ Arbutin [periplasm]

75. arbutin transport via PEP:Pyr PTS, periplasmatic
   Arbutin [periplasm] + Phosphoenolpyruvate [cytosol] → Arbutin 6-phosphate [cytosol] + Pyruvate [cytosol]

76. L-arginine diffusion extracellular to periplasm
   L-arginine [extracellular space] ⇌ L-arginine [periplasm]

77. Y+Lat2 Utilized Transport, periplasmatic
   L-arginine [periplasm] + Ornithine [cytosol] ⇌ L-arginine [cytosol] + Ornithine [periplasm]

78. orntithine reversible transport in via proton symport, periplasmatic
   H+ [periplasm] + Ornithine [periplasm] ⇌ H+ [cytosol] + Ornithine [cytosol]

79. putrescine/ornithine antiporter, periplasmatic
   Ornithine [cytosol] + Putrescine [periplasm] ⇌ Ornithine [periplasm] + Putrescine [cytosol]

80. Ornithine diffusion extracellular to periplasm
   Ornithine [extracellular space] ⇌ Ornithine [periplasm]

81. L-aspartate diffusion extracellular to periplasm
   L-aspartate [extracellular space] ⇌ L-aspartate [periplasm]

82. L-aspartate transport via ABC system, periplasmatic, EC 3.6.3.21
   L-aspartate [periplasm] + ATP [cytosol] + H2O [cytosol] → ADP [cytosol] + L-aspartate [cytosol] + H+ [cytosol] + phosphate [cytosol]

83. Aspartate transport via proton symport (2 H) irreversible, periplasmatic
   L-aspartate [periplasm] + 2 H+ [periplasm] → L-aspartate [cytosol] + 2 H+ [cytosol]

84. L-asparate transport via proton symport (3 H), periplasmatic
   L-aspartate [periplasm] + 3 H+ [periplasm] → L-aspartate [cytosol] + 3 H+ [cytosol]

85. Benzamide transport via proton symport, periplasm
   Benzamide [periplasm] + H+ [periplasm] ⇌ Benzamide [cytosol] + H+ [cytosol]

86. beta-glucuronidase reaction product export Benzoate, periplasmatic
   benzoate [cytosol] → benzoate [periplasm]

87. benzoate diffusion extracellular to periplasm
   benzoate [extracellular space] ⇌ benzoate [periplasm]

88. chenodeoxycholate diffusion extracellular to periplasm
   chenodeoxycholate [extracellular space] ⇌ chenodeoxycholate [periplasm]

89. calcium(2+) diffusion extracellular to periplasm, EC 3.6.3.8
   calcium(2+) [extracellular space] ⇌ calcium(2+) [periplasm]

90. Calcium transport via proton antiport, irreversible, periplasmatic
   calcium(2+) [periplasm] + H+ [cytosol] → calcium(2+) [cytosol] + H+ [periplasm]

91. Cob(I)alamin diffusion extracellular to periplasm
   Cob(I)alamin [extracellular space] ⇌ Cob(I)alamin [periplasm]

92. Cob(1)alamin transport via ABC system, periplasmatic, EC 3.6.3.33
   ATP [cytosol] + Cob(I)alamin [periplasm] + H2O [cytosol] → ADP [cytosol] + Cob(I)alamin [cytosol] + H+ [cytosol] + phosphate [cytosol]

93. Cobalamin secretion, periplasmatic
   Cob(I)alamin [cytosol] → Cob(I)alamin [periplasm]

94. Cob(II)alamin diffusion extracellular to periplasm
   Cob(II)alamin [extracellular space] ⇌ Cob(II)alamin [periplasm]

95. Cob(II)alamin transport via ABC system, periplasmatic
   ATP [cytosol] + Cob(II)alamin [periplasm] + H2O [cytosol] → ADP [cytosol] + Cob(II)alamin [cytosol] + H+ [cytosol] + phosphate [cytosol]

96. cadmium transport out via ABC system, periplasmatic
   ATP [cytosol] + Cadmium [cytosol] + H2O [cytosol] → ADP [cytosol] + Cadmium [periplasm] + H+ [cytosol] + phosphate [cytosol]

97. Cadmium diffusion extracellular to periplasm
   Cadmium [extracellular space] ⇌ Cadmium [periplasm]

98. L-cysteinylglycine diffusion extracellular to periplasm
   L-cysteinylglycine [extracellular space] ⇌ L-cysteinylglycine [periplasm]

99. L-cysteinylglycine transport via ABC system, periplasmatic
   ATP [cytosol] + L-cysteinylglycine [periplasm] + H2O [cytosol] → ADP [cytosol] + L-cysteinylglycine [cytosol] + H+ [cytosol] + phosphate [cytosol]

100. Chloramphenicol diffusion extracellular to periplasm
   Chloramphenicol [extracellular space] ⇌ Chloramphenicol [periplasm]

101. Cholate diffusion extracellular to periplasm
   Cholate [extracellular space] ⇌ Cholate [periplasm]

102. Citrate diffusion extracellular to periplasm
   Citrate [extracellular space] ⇌ Citrate [periplasm]

103. citrate transport in via proton symport, periplasmatic
   Citrate [periplasm] + H+ [periplasm] → Citrate [cytosol] + H+ [cytosol]

104. Citrate transport via succinate antiport, periplasmatic
   Citrate [periplasm] + Succinate [cytosol] ⇌ Citrate [cytosol] + Succinate [periplasm]

105. succinate transport via proton symport (2 H), periplasmatic
   2 H+ [periplasm] + Succinate [periplasm] → 2 H+ [cytosol] + Succinate [cytosol]

106. Succinate transport via diffusion, periplasmatic
   Succinate [cytosol] ⇌ Succinate [periplasm]

107. Succintate transport via proton symport (3 H), periplasmatic
   3 H+ [periplasm] + Succinate [periplasm] → 3 H+ [cytosol] + Succinate [cytosol]

108. Succinate diffusion extracellular to periplasm
   Succinate [extracellular space] ⇌ Succinate [periplasm]

109. Chloride diffusion extracellular to periplasm
   Chloride [extracellular space] ⇌ Chloride [periplasm]

110. Major Facilitator(MFS) TCDB:2.A.1.14.6, periplasmatic
   Chloride [periplasm] ⇌ Chloride [cytosol]

111. carbon dioxide diffusion extracellular to periplasm
   CO2 [extracellular space] ⇌ CO2 [periplasm]

112. CO2 Transporter via Diffusion, periplasmatic
   CO2 [periplasm] ⇌ CO2 [cytosol]

113. Co2+ diffusion extracellular to periplasm
   Co2+ [extracellular space] ⇌ Co2+ [periplasm]

114. cobalt transport in/out via permease (no H+), periplasmatic
   Co2+ [cytosol] ⇌ Co2+ [periplasm]

115. L-Carnitine diffusion extracellular to periplasm
   L-Carnitine [extracellular space] ⇌ L-Carnitine [periplasm]

116. Carnitine/butyrobetaine antiporter, periplasmatic
   L-Carnitine [periplasm] + gamma-butyrobetaine [cytosol] ⇌ L-Carnitine [cytosol] + gamma-butyrobetaine [periplasm]

117. gamma-butyrobetaine diffusion extracellular to periplasm
   gamma-butyrobetaine [extracellular space] ⇌ gamma-butyrobetaine [periplasm]

118. cytosine diffusion extracellular to periplasm
   cytosine [extracellular space] ⇌ cytosine [periplasm]

119. cytosine transport in via proton symport, periplasmatic
   cytosine [periplasm] + H+ [periplasm] → cytosine [cytosol] + H+ [cytosol]

120. crotonobetaine diffusion extracellular to periplasm
   crotonobetaine [extracellular space] ⇌ crotonobetaine [periplasm]

121. Crotonobetaine transport, periplasmatic
   crotonobetaine [cytosol] → crotonobetaine [periplasm]

122. Cu2+ diffusion extracellular to periplasm
   Cu2+ [extracellular space] ⇌ Cu2+ [periplasm]

123. Copper transport via ABC system, periplasmatic
   ATP [cytosol] + Cu2+ [periplasm] + H2O [cytosol] → ADP [cytosol] + Cu2+ [cytosol] + H+ [cytosol] + phosphate [cytosol]

124. Copper export via ATPase, periplasmatic
   ATP [cytosol] + Cu2+ [cytosol] + H2O [cytosol] → ADP [cytosol] + Cu2+ [periplasm] + H+ [cytosol] + phosphate [cytosol]

125. L-cysteine diffusion extracellular to periplasm
   L-cysteine [extracellular space] ⇌ L-cysteine [periplasm]

126. L-cysteine reversible transport via proton symport, periplasmatic
   L-cysteine [periplasm] + H+ [periplasm] ⇌ L-cysteine [cytosol] + H+ [cytosol]

127. Cytidine diffusion extracellular to periplasm
   Cytidine [extracellular space] ⇌ Cytidine [periplasm]

128. Cytidine Transport in via Proton Symport, Reversible, periplasmatic
   Cytidine [periplasm] + H+ [periplasm] ⇌ Cytidine [cytosol] + H+ [cytosol]

129. Clonazepam diffusion extracellular to periplasm
   Clonazepam [extracellular space] ⇌ Clonazepam [periplasm]

130. 2-deoxyadenosine diffusion extracellular to periplasm
   2-deoxyadenosine [extracellular space] ⇌ 2-deoxyadenosine [periplasm]

131. deoxyadenosine transport in via proton symport reversible, periplasmatic
   2-deoxyadenosine [periplasm] + H+ [periplasm] ⇌ 2-deoxyadenosine [cytosol] + H+ [cytosol]

132. deoxycholic acid diffusion extracellular to periplasm
   deoxycholic acid [extracellular space] ⇌ deoxycholic acid [periplasm]

133. Deoxycytidine diffusion extracellular to periplasm
   Deoxycytidine [extracellular space] ⇌ Deoxycytidine [periplasm]

134. deoxycytidine transport in via proton symport reversible, periplasmatic
   Deoxycytidine [periplasm] + H+ [periplasm] ⇌ Deoxycytidine [cytosol] + H+ [cytosol]

135. Gemcitabine diffusion extracellular to periplasm
   Gemcitabine [extracellular space] ⇌ Gemcitabine [periplasm]

136. Cytidine Deaminase (Gemcitabine), periplasmatic
   Gemcitabine + H2O + H+ → 2,2-Difluorodeoxyuridine + Ammonium  (periplasm)

137. 2,2-Difluorodeoxyuridine diffusion extracellular to periplasm
   2,2-Difluorodeoxyuridine [extracellular space] ⇌ 2,2-Difluorodeoxyuridine [periplasm]

138. glycochenodeoxycholate diffusion extracellular to periplasm
   glycochenodeoxycholate [extracellular space] ⇌ glycochenodeoxycholate [periplasm]

139. Deoxyguanosine diffusion extracellular to periplasm
   Deoxyguanosine [extracellular space] ⇌ Deoxyguanosine [periplasm]

140. deoxyguanosine transport in via proton symport, periplasmatic
   Deoxyguanosine [periplasm] + H+ [periplasm] → Deoxyguanosine [cytosol] + H+ [cytosol]

141. Deoxyinosine diffusion extracellular to periplasm
   Deoxyinosine [extracellular space] ⇌ Deoxyinosine [periplasm]

142. deoxyinosine transport in via proton symport, periplasmatic
   Deoxyinosine [periplasm] + H+ [periplasm] → Deoxyinosine [cytosol] + H+ [cytosol]

143. Dimethyl sulfoxide diffusion extracellular to periplasm
   Dimethyl sulfoxide [extracellular space] ⇌ Dimethyl sulfoxide [periplasm]

144. Dimethyl sulfide diffusion extracellular to periplasm
   Dimethyl sulfide [extracellular space] ⇌ Dimethyl sulfide [periplasm]

145. 2-deoxy-D-ribose diffusion extracellular to periplasm
   2-deoxy-D-ribose [extracellular space] ⇌ 2-deoxy-D-ribose [periplasm]

146. Deoxyribose transport via ABC system, periplasmatic
   ATP [cytosol] + 2-deoxy-D-ribose [periplasm] + H2O [cytosol] → ADP [cytosol] + 2-deoxy-D-ribose [cytosol] + H+ [cytosol] + phosphate [cytosol]

147. Deoxyuridine diffusion extracellular to periplasm
   Deoxyuridine [extracellular space] ⇌ Deoxyuridine [periplasm]

148. deoxyuridine transport in via proton symport, periplasmatic
   Deoxyuridine [periplasm] + H+ [periplasm] → Deoxyuridine [cytosol] + H+ [cytosol]

149. etha[c] diffusion extracellular to periplasm
   Ethanolamine [extracellular space] ⇌ Ethanolamine [periplasm]

150. Ethanolamine transport in via proton symport, periplasmatic
   Ethanolamine [periplasm] + H+ [periplasm] → Ethanolamine [cytosol] + H+ [cytosol]

151. ethanol diffusion extracellular to periplasm
   Ethanol [extracellular space] ⇌ Ethanol [periplasm]

152. ethanol reversible transport via proton symport, periplasmatic
   Ethanol [periplasm] + H+ [periplasm] ⇌ Ethanol [cytosol] + H+ [cytosol]

153. 5-Fluorocytosine diffusion extracellular to periplasm
   5-Fluorocytosine [extracellular space] ⇌ 5-Fluorocytosine [periplasm]

154. 5-fluorocytosine transport via Faciliated Diffusion, periplasmatic
   5-Fluorocytosine [periplasm] ⇌ 5-Fluorocytosine [cytosol]

155. Fe2+ diffusion extracellular to periplasm
   Fe2+ [extracellular space] ⇌ Fe2+ [periplasm]

156. iron (II) transport via ABC system, periplasmatic
   ATP [cytosol] + Fe2+ [periplasm] + H2O [cytosol] → ADP [cytosol] + Fe2+ [cytosol] + H+ [cytosol] + phosphate [cytosol]

157. Fe3+ diffusion extracellular to periplasm
   Fe3+ [extracellular space] ⇌ Fe3+ [periplasm]

158. iron (III) transport via ABC system, periplasmatic, EC 3.6.3.30
   ATP [cytosol] + Fe3+ [periplasm] + H2O [cytosol] → ADP [cytosol] + Fe3+ [cytosol] + H+ [cytosol] + phosphate [cytosol]

159. Ferrichrome diffusion extracellular to periplasm
   Ferrichrome [extracellular space] ⇌ Ferrichrome [periplasm]

160. Ferrichrome transport via ABC module, periplasmatic, EC 3.6.3.34
   ATP [cytosol] + Ferrichrome [periplasm] + H2O [cytosol] → ADP [cytosol] + Ferrichrome [cytosol] + H+ [cytosol] + phosphate [cytosol]

161. Formate diffusion extracellular to periplasm
   Formate [extracellular space] ⇌ Formate [periplasm]

162. formate transport in via proton symport, periplasmatic
   Formate [periplasm] + H+ [periplasm] ⇌ Formate [cytosol] + H+ [cytosol]

163. D-Fructose diffusion extracellular to periplasm
   D-Fructose [extracellular space] ⇌ D-Fructose [periplasm]

164. D-fructose transport via PEP:Pyr PTS, periplasmatic
   D-Fructose [periplasm] + Phosphoenolpyruvate [cytosol] → D-Fructose 1-phosphate [cytosol] + Pyruvate [cytosol]

165. L-Fucose 1-phosphate diffusion extracellular to periplasm
   L-Fucose 1-phosphate [extracellular space] ⇌ L-Fucose 1-phosphate [periplasm]

166. Fucose 1-phosphate transport via phosphate antiport, periplasmatic
   L-Fucose 1-phosphate [periplasm] + 2 phosphate [cytosol] ⇌ L-Fucose 1-phosphate [cytosol] + 2 phosphate [periplasm]

167. L-fucose diffusion extracellular to periplasm
   L-fucose [extracellular space] ⇌ L-fucose [periplasm]

168. L-fucose transport via proton symport (2 per proton), periplasmatic
   2 L-fucose [periplasm] + H+ [periplasm] ⇌ 2 L-fucose [cytosol] + H+ [cytosol]

169. Fumarate diffusion extracellular to periplasm
   Fumarate [extracellular space] ⇌ Fumarate [periplasm]

170. Fumarate transport via proton symport (2 H), periplasmatic
   Fumarate [periplasm] + 2 H+ [periplasm] → Fumarate [cytosol] + 2 H+ [cytosol]

171. fumarate reversible transport via symport, periplasmatic
   Fumarate [periplasm] + H+ [periplasm] ⇌ Fumarate [cytosol] + H+ [cytosol]

172. D-Glucose 6-phosphate diffusion extracellular to periplasm
   D-Glucose 6-phosphate [extracellular space] ⇌ D-Glucose 6-phosphate [periplasm]

173. Glucose-6-phosphate transport via phosphate antiport, periplasmatic
   D-Glucose 6-phosphate [periplasm] + 2 phosphate [cytosol] → D-Glucose 6-phosphate [cytosol] + 2 phosphate [periplasm]

174. D-Galactarate diffusion extracellular to periplasm
   D-Galactarate [extracellular space] ⇌ D-Galactarate [periplasm]

175. galactarate transport in via proton symport, periplasmatic
   D-Galactarate [periplasm] + H+ [periplasm] ⇌ D-Galactarate [cytosol] + H+ [cytosol]

176. galactitol diffusion extracellular to periplasm
   galactitol [extracellular space] ⇌ galactitol [periplasm]

177. Galactitol transport via PEP:Pyr PTS, periplasmatic
   galactitol [periplasm] + Phosphoenolpyruvate [cytosol] → Galactitol 1-phosphate [cytosol] + Pyruvate [cytosol]

178. galacturonate transport in via proton symport, periplasmatic
   D-Galacturonate [cytosol] + H+ [cytosol] ⇌ D-Galacturonate [periplasm] + H+ [periplasm]

179. D-Galacturonate diffusion extracellular to periplasm
   D-Galacturonate [extracellular space] ⇌ D-Galacturonate [periplasm]

180. D-Galactose diffusion extracellular to periplasm
   D-Galactose [extracellular space] ⇌ D-Galactose [periplasm]

181. D-galactose transport via ABC system, periplasmatic, EC 3.6.3.17
   ATP [cytosol] + D-Galactose [periplasm] + H2O [cytosol] → ADP [cytosol] + D-Galactose [cytosol] + H+ [cytosol] + phosphate [cytosol]

182. D-Galactose Transport via Proton Symport, periplasmatic
   D-Galactose [periplasm] + 2 H+ [periplasm] ⇌ D-Galactose [cytosol] + 2 H+ [cytosol]

183. D-Glucosamine diffusion extracellular to periplasm
   D-Glucosamine [extracellular space] ⇌ D-Glucosamine [periplasm]

184. D-glucosamine transport via PEP:Pyr PTS, periplasmatic
   D-Glucosamine [periplasm] + Phosphoenolpyruvate [cytosol] → D-Glucosamine 6-phosphate [cytosol] + Pyruvate [cytosol]

185. glucosamine transport (proton symport), periplasmatic
   D-Glucosamine [periplasm] + H+ [periplasm] ⇌ D-Glucosamine [cytosol] + H+ [cytosol]

186. gamma-butyrobetaine transport, periplasmatic
   gamma-butyrobetaine [cytosol] → gamma-butyrobetaine [periplasm]

187. glycolaldehyde diffusion extracellular to periplasm
   glycolaldehyde [extracellular space] ⇌ glycolaldehyde [periplasm]

188. Glycoaldehydye reversible transport, periplasmatic
   glycolaldehyde [periplasm] ⇌ glycolaldehyde [cytosol]

189. Glycocholate diffusion extracellular to periplasm
   glycocholate [extracellular space] ⇌ glycocholate [periplasm]

190. D-gluconate diffusion extracellular to periplasm
   D-gluconate [extracellular space] ⇌ D-gluconate [periplasm]

191. D-gluconate transport via proton symport, reversible, periplasmatic
   D-gluconate [periplasm] + H+ [periplasm] ⇌ D-gluconate [cytosol] + H+ [cytosol]

192. D-glucarate(2-) diffusion extracellular to periplasm
   D-glucarate(2-) [extracellular space] ⇌ D-glucarate(2-) [periplasm]

193. glucarate transport in via proton symport, periplasmatic
   D-glucarate(2-) [periplasm] + H+ [periplasm] ⇌ D-glucarate(2-) [cytosol] + H+ [cytosol]

194. D-glucuronate diffusion extracellular to periplasm
   D-glucuronate [extracellular space] ⇌ D-glucuronate [periplasm]

195. glucuronate transport in via proton symport, periplasmatic
   D-glucuronate [periplasm] + H+ [periplasm] ⇌ D-glucuronate [cytosol] + H+ [cytosol]

196. D-glucose diffusion extracellular to periplasm
   D-glucose [extracellular space] ⇌ D-glucose [periplasm]

197. D-glucose transport via ABC system, periplasmatic, EC 3.6.3.17
   ATP [cytosol] + D-glucose [periplasm] + H2O [cytosol] → ADP [cytosol] + D-glucose [cytosol] + H+ [cytosol] + phosphate [cytosol]

198. D-glucose transport via PEP:Pyr PTS, periplasmatic
   D-glucose [periplasm] + Phosphoenolpyruvate [cytosol] → D-Glucose 6-phosphate [cytosol] + Pyruvate [cytosol]

199. D-glucose transport in via proton symport, periplasmatic
   D-glucose [periplasm] + H+ [periplasm] → D-glucose [cytosol] + H+ [cytosol]

200. L-glutamine diffusion extracellular to periplasm
   L-glutamine [extracellular space] ⇌ L-glutamine [periplasm]

201. L-glutamine transport via ABC system, periplasmatic, EC 3.6.3.21
   ATP [cytosol] + L-glutamine [periplasm] + H2O [cytosol] → ADP [cytosol] + L-glutamine [cytosol] + H+ [cytosol] + phosphate [cytosol]

202. L-glutamate diffusion extracellular to periplasm
   L-glutamate [extracellular space] ⇌ L-glutamate [periplasm]

203. L-glutamate transport via ABC system, periplasmatic, EC 3.6.3.21
   ATP [cytosol] + L-glutamate [periplasm] + H2O [cytosol] → ADP [cytosol] + L-glutamate [cytosol] + H+ [cytosol] + phosphate [cytosol]

204. L-glutamate transport via proton symport, reversible, periplasmatic
   L-glutamate [periplasm] + H+ [periplasm] ⇌ L-glutamate [cytosol] + H+ [cytosol]

205. Major Facilitator (Mfs) Tcdb:2.A.18.6.3, periplasmatic
   L-glutamate [periplasm] + Sodium [periplasm] → L-glutamate [cytosol] + Sodium [cytosol]

206. Glycyl-L-asparagine diffusion extracellular to periplasm
   Glycyl-L-asparagine [extracellular space] ⇌ Glycyl-L-asparagine [periplasm]

207. Glycyl-L-asparagine transport via ABC system, periplasmatic
   ATP [cytosol] + Glycyl-L-asparagine [periplasm] + H2O [cytosol] → ADP [cytosol] + Glycyl-L-asparagine [cytosol] + H+ [cytosol] + phosphate [cytosol]

208. Glycyl-L-aspartate diffusion extracellular to periplasm
   Glycyl-L-aspartate [extracellular space] ⇌ Glycyl-L-aspartate [periplasm]

209. Glycyl-L-aspartate transport via ABC system, periplasmatic
   ATP [cytosol] + Glycyl-L-aspartate [periplasm] + H2O [cytosol] → ADP [cytosol] + Glycyl-L-aspartate [cytosol] + H+ [cytosol] + phosphate [cytosol]

210. glycine betaine diffusion extracellular to periplasm
   glycine betaine [extracellular space] ⇌ glycine betaine [periplasm]

211. Glycine betaine transport via ABC system, periplasmatic
   ATP [cytosol] + glycine betaine [periplasm] + H2O [cytosol] → ADP [cytosol] + glycine betaine [cytosol] + H+ [cytosol] + phosphate [cytosol]

212. Glycerol 3-phosphate diffusion extracellular to periplasm
   Glycerol 3-phosphate [extracellular space] ⇌ Glycerol 3-phosphate [periplasm]

213. sn-Glycerol 3-phosphate transport via ABC system, periplasmatic, EC 3.6.3.20
   ATP [cytosol] + Glycerol 3-phosphate [periplasm] + H2O [cytosol] → ADP [cytosol] + Glycerol 3-phosphate [cytosol] + H+ [cytosol] + phosphate [cytosol]

214. glycerol-3-phosphate transport in via proton symport irreversible, periplasmatic
   Glycerol 3-phosphate [periplasm] + H+ [periplasm] → Glycerol 3-phosphate [cytosol] + H+ [cytosol]

Subsystem: Transport, periplasmatic